One subsystem of Path2Models BMID000000140754, a genome-scale metabolic model of Leuconostoc citreum (strain KM20): 10 reactions and 11 genes.
The model assigns no subsystems; reactions are grouped by the KEGG pathway of their KEGG reaction, so a group may be only a fragment of its pathway. Arrows are two-way because the pipeline did not curate directions.

1. Succinate-semialdehyde:NADP+ oxidoreductase, EC 1.2.1.16, 1.2.1.79
   2 H(+) + succinate(2-) + NADPH <-> 4-oxobutanoate + H2O + NADP(+)  (intracellular)
   Genes: LCK_01305 or MetaCyc_GHNF_1326_MONOMER

2. Succinate-semialdehyde:NAD+ oxidoreductase, EC 1.2.1.16, 1.2.1.24
   2 H(+) + NADH(2-) + succinate(2-) <-> 4-oxobutanoate + H2O + NAD(+)  (intracellular)
   Genes: LCK_01305

3. 3,4-dihydroxyphenylethyleneglycol:NAD+ oxidoreductase, EC 1.1.1.1
   3,4-dihydroxyphenylethyleneglycol + NAD(+) <-> H(+) + NADH(2-) + 3,4-dihydroxymandelaldehyde  (intracellular)
   Genes: LCK_00119 or LCK_00162 or MetaCyc_GHNF_120_MONOMER or MetaCyc_GHNF_165_MONOMER

4. 4-Hydroxyphenylethanol:NAD+ oxidoreductase, EC 1.1.1.1, 1.1.1.90
   H(+) + NADH(2-) + (4-hydroxyphenyl)acetaldehyde <-> 2-(4-hydroxyphenyl)ethanol + NAD(+)  (intracellular)
   Genes: MetaCyc_GHNF_120_MONOMER or MetaCyc_GHNF_165_MONOMER

5. R04895, EC 4.2.1.-
   2-oxohept-3-enedioate + H2O <-> 4-hydroxy-2-ketopimelate  (intracellular)
   Genes: LCK_00541

6. R04131, EC 4.2.1.-
   H2O + 2-Oxohept-3-enedioate <-> 4-hydroxy-2-ketopimelate  (intracellular)
   Genes: LCK_00541

7. L-tyrosine:2-oxoglutarate aminotransferase, EC 2.6.1.1, 2.6.1.5, 2.6.1.57, 2.6.1.9
   2-oxoglutarate + L-tyrosine zwitterion <-> 3-(4-hydroxyphenyl)pyruvate + L-glutamate  (intracellular)
   Genes: LCK_01287 or MetaCyc_GHNF_763_MONOMER

8. L-Tyrosine:oxygen oxidoreductase (deaminating), EC 1.4.3.2
   H(+) + H2O + dioxygen + L-tyrosine zwitterion <-> H(+) + NH4(+) + 3-(4-hydroxyphenyl)pyruvate + hydrogen peroxide  (intracellular)
   Genes: LCK_01287

9. L-tyrosine:pyruvate aminotransferase, EC 2.6.1.58
   pyruvate + L-tyrosine zwitterion <-> 3-(4-hydroxyphenyl)pyruvate + L-alanine zwitterion  (intracellular)
   Genes: LCK_01287

10. R03943, EC 2.1.1.-
   H(+) + S-adenosyl-L-homocysteine + Hordenine <-> S-adenosyl-L-methionine + N-methyltyraminium  (intracellular)
   Genes: LCK_00195 or LCK_00636

Genes: LCK_01305, MetaCyc_GHNF_1326_MONOMER, LCK_00119, LCK_00162, MetaCyc_GHNF_120_MONOMER, MetaCyc_GHNF_165_MONOMER, LCK_00541, LCK_01287, MetaCyc_GHNF_763_MONOMER, LCK_00195, LCK_00636

Subsystem: Tyrosine metabolism